Glycine and Serine Metabolism in Achromobacter xylosoxidans
Subsystem of Achromobacter xylosoxidans GCA_001299015.1 (cristalzucsd/Achromobacter_xylosoxidans), a genome-scale metabolic model of Achromobacter xylosoxidans. It holds 17 reactions and 30 genes.
The model file names no subsystems; reactions are grouped by the subsystem or pathway that their identifiers have in BiGG, VMH, KEGG or MetaCyc, so a group may be only a fragment of its pathway.

- L-Threonine + NAD+ -> H+ + L-2-Amino-3-oxobutanoate + NADH in the cytoplasm. L-threonine dehydrogenase (EC 1.1.1.103), encoded by G_CUJ28913__46__1.
- Acetyl-CoA + Glycine <-> L-2-Amino-3-oxobutanoate + CoA in the cytoplasm. Glycine C-acetyltransferase (EC 2.3.1.29, 2.3.1.37), encoded by G_CUJ23199__46__1.
- ATP + (R)-Glycerate -> D-Glycerate 2-phosphate + H+ + ADP in the cytoplasm. Glycerate kinase (EC 2.7.1.31, 2.7.1.165), encoded by G_CUJ46390__46__1.
- NAD+ + (S)-2-Hydroxyglutarate <-> 2-Oxoglutarate + H+ + NADH in the cytoplasm. (S)-alpha-hydroxyglutarate dehydrogenase (EC 1.1.1.272, 1.1.1.399), encoded by G_CUI78552__46__1.
- NAD+ + (R)-2-Hydroxyglutarate <-> 2-Oxoglutarate + H+ + NADH in the cytoplasm. (R)-alpha-hydroxyglutarate dehydrogenase, encoded by G_CUI78552__46__1.
- H2O + O-Phospho-L-serine -> L-Serine + Phosphate in the periplasm. Phospho-L-serine phosphatase (periplasmic) (EC 3.1.3.3), encoded by G_CUJ47052__46__1 or G_CUI75441__46__1 or G_CUI56550__46__1.
- O2 + N-Methyltryptophan + H2O -> Formaldehyde + L-Tryptophan + Hydrogen peroxide in the cytoplasm. N-methyltryptophan oxidase (EC 1.5.3.2), encoded by G_CUJ55323__46__1 or G_CUJ55083__46__1 or G_CUI67053__46__1 or G_CUI50848__46__1.
- 3-Phospho-D-glycerate + NAD+ -> H+ + NADH + 3-Phosphohydroxypyruvate in the cytoplasm. Phosphoglycerate dehydrogenase (EC 1.1.1.95), encoded by G_CUJ55113__46__1 or G_CUI81220__46__1 or G_CUI79060__46__1 or G_CUI78552__46__1 or G_CUJ57839__46__1 or G_CUJ08683__46__1 or G_CUI52966__46__1 or G_CUI35405__46__1 or G_CUI27123__46__1 or G_CUI26072__46__1.
- L-Glutamate + 3-Phosphohydroxypyruvate -> 2-Oxoglutarate + O-Phospho-L-serine in the cytoplasm. Phosphoserine transaminase (EC 2.6.1.52), encoded by G_CUI69609__46__1.
- O-Phospho-L-serine + H2O -> L-Serine + Phosphate in the cytoplasm. Phosphoserine phosphatase (L-serine) (EC 3.1.3.3), encoded by G_CUJ47052__46__1 or G_CUI75441__46__1 or G_CUI56550__46__1.
- L-Serine -> Ammonium + Pyruvate in the cytoplasm. L-serine deaminase (EC 4.3.1.15, 4.3.1.19, 4.3.1.17), encoded by G_CUJ51739__46__1 or G_CUI67336__46__1.
- L-Serine + 5,6,7,8-Tetrahydrofolate <-> 5,10-Methylenetetrahydrofolate + H2O + Glycine in the cytoplasm. Glycine hydroxymethyltransferase, reversible (EC 2.1.2.1), encoded by G_CUJ56424__46__1 or G_CUJ56424__46__1.
- 4-Hydroxy-L-threonine <-> Glycine + Glycolaldehyde in the cytoplasm. 4-hydroxy-L-threonine aldolase, encoded by G_CUI72623__46__1.
- L-Serine + NADP+ <-> H+ + 2-Aminomalonate semialdehyde + NADPH in the cytoplasm. L-serine dehydrogenase (EC 1.1.1.276), encoded by G_CUJ28151__46__1.
- D-Serine -> Ammonium + Pyruvate in the cytoplasm. D-serine deaminase (EC 4.3.1.18), encoded by G_CUJ52323__46__1.
- O2 + (S)-2-Hydroxyglutarate -> 2-Oxoglutarate + Hydrogen peroxide in the cytoplasm. S-2-hydroxyglutarate oxidase, encoded by G_CUJ47575__46__1.
- O2 + H2O + Sarcosine -> Formaldehyde + Glycine + Hydrogen peroxide in the cytoplasm. Sarcosine oxidase (EC 1.5.3.1), encoded by G_CUJ55307__46__1 or G_CUJ55068__46__1.